Phosphatidylcholine Biosynthesis PC(18:3(6Z,9Z,12Z)/20:4(8Z,11Z,14Z,17Z)) (SMP0070216, PW071232)

Organism: Mus musculus
Category: Metabolite Pathway / Metabolic

Summary:
Phosphatidylcholines (PC) are a class of phospholipids that incorporate a phosphocholine headgroup into a diacylglycerol backbone. They are the most abundant phospholipid in eukaryotic cell membranes and has both structural and signalling roles. In eukaryotes, there exist two phosphatidylcholine biosynthesis pathways: the Kennedy pathway and the methylation pathway. The Kennedy pathway begins with the direct phosphorylation of free choline into phosphocholine followed by conversion into CDP-choline and subsequently phosphatidylcholine. It is the major synthesis route in animals. The methylation pathway involves the 3 successive methylations of phosphatidylethanolamine to form phosphatidylcholine. The first reaction of the Kennedy pathway involves the cytosol-localized enzyme choline/ethanolamine kinase catalyzing the conversion of choline into phosphocholine. Second, choline-phosphate cytidylyltransferase, localized to the endoplasmic reticulum membrane, catalyzes the conversion of phosphocholine to CDP-choline. Last, choline/ethanolaminephosphotransferase catalyzes phosphatidylcholine biosynthesis from CDP-choline. It requires either magnesium or manganese ions as cofactors. A parallel Kennedy pathway forms phosphatidylethanolamine from ethanolamine - the only difference being a different enzyme, ethanolamine-phosphate cytidylyltransferase, catalyzing the second step. Phosphatidylethanolamine is also synthesized from phosphatidylserine in the mitochondrial membrane by phosphatidylserine decarboxylase. Phosphatidylethanolamine funnels into the methylation pathway in which phosphatidylethanolamine N-methyltransferase (PEMT) then catalyzes three sequential N-methylation steps to convert phosphatidylethanolamine to phosphatidylcholine. PEMT uses S-adenosyl-L-methionine as a methyl donor.

Proteins:
Choline-phosphate cytidylyltransferase A (Pcyt1a, P49586); Ethanolamine-phosphate cytidylyltransferase (Pcyt2, Q922E4); Choline kinase alpha (Chka, O54804); Choline/ethanolaminephosphotransferase 1 (Cept1, Q8BGS7); Phosphatidylethanolamine N-methyltransferase (Pemt, Q61907); Phosphatidylserine decarboxylase proenzyme, mitochondrial (Pisd, Q8BSF4)

Metabolites:
Adenosine diphosphate; Adenosine triphosphate; CDP-Choline; CDP-Ethanolamine; Carbon dioxide; Choline; Cytidine monophosphate; Cytidine triphosphate; DG(18:3(6Z,9Z,12Z)/20:4(8Z,11Z,14Z,17Z)/0:0); Ethanolamine; Hydrogen Ion; O-Phosphoethanolamine; PC(18:3(6Z,9Z,12Z)/20:4(8Z,11Z,14Z,17Z)); PE(18:3(6Z,9Z,12Z)/20:4(8Z,11Z,14Z,17Z)); PE-NMe(18:3(6Z,9Z,12Z)/20:4(8Z,11Z,14Z,17Z)); PE-NMe2(18:3(6Z,9Z,12Z)/20:4(8Z,11Z,14Z,17Z)); PS(18:3(6Z,9Z,12Z)/20:4(8Z,11Z,14Z,17Z)); Phosphorylcholine; Pyrophosphate; S-Adenosylhomocysteine; S-Adenosylmethionine

Reactions and transport:
1. PS(18:3(6Z,9Z,12Z)/20:4(8Z,11Z,14Z,17Z)) => PE(18:3(6Z,9Z,12Z)/20:4(8Z,11Z,14Z,17Z)) + Carbon dioxide; catalysed by Phosphatidylserine decarboxylase proenzyme, mitochondrial (Pisd)
2. Transport: PE(18:3(6Z,9Z,12Z)/20:4(8Z,11Z,14Z,17Z)) [Mitochondrial Inner Membrane] => PE(18:3(6Z,9Z,12Z)/20:4(8Z,11Z,14Z,17Z)) [Mitochondrial membrane]
3. Transport: PE(18:3(6Z,9Z,12Z)/20:4(8Z,11Z,14Z,17Z)) [Endoplasmic Reticulum Membrane] => PE(18:3(6Z,9Z,12Z)/20:4(8Z,11Z,14Z,17Z)) [Mitochondrial membrane]
4. PE(18:3(6Z,9Z,12Z)/20:4(8Z,11Z,14Z,17Z)) + S-Adenosylmethionine => S-Adenosylhomocysteine + PE-NMe(18:3(6Z,9Z,12Z)/20:4(8Z,11Z,14Z,17Z)); catalysed by Phosphatidylethanolamine N-methyltransferase (Pemt)
5. PE-NMe(18:3(6Z,9Z,12Z)/20:4(8Z,11Z,14Z,17Z)) + S-Adenosylmethionine => S-Adenosylhomocysteine + PE-NMe2(18:3(6Z,9Z,12Z)/20:4(8Z,11Z,14Z,17Z)); catalysed by Phosphatidylethanolamine N-methyltransferase (Pemt); EC 2.1.1.71
6. PE-NMe2(18:3(6Z,9Z,12Z)/20:4(8Z,11Z,14Z,17Z)) + S-Adenosylmethionine => S-Adenosylhomocysteine + PC(18:3(6Z,9Z,12Z)/20:4(8Z,11Z,14Z,17Z)); catalysed by Phosphatidylethanolamine N-methyltransferase (Pemt); EC 2.1.1.71
7. Transport: PC(18:3(6Z,9Z,12Z)/20:4(8Z,11Z,14Z,17Z)) [Endoplasmic Reticulum Membrane] => PC(18:3(6Z,9Z,12Z)/20:4(8Z,11Z,14Z,17Z)) [Mitochondrial membrane]
8. Ethanolamine + Adenosine triphosphate => Adenosine diphosphate + Hydrogen Ion + O-Phosphoethanolamine; catalysed by Choline kinase alpha (Chka); EC 2.7.1.82
9. Cytidine triphosphate + O-Phosphoethanolamine => CDP-Ethanolamine + Pyrophosphate; catalysed by Ethanolamine-phosphate cytidylyltransferase (Pcyt2); EC 2.7.7.14
10. CDP-Ethanolamine + DG(18:3(6Z,9Z,12Z)/20:4(8Z,11Z,14Z,17Z)/0:0) => Cytidine monophosphate + PE(18:3(6Z,9Z,12Z)/20:4(8Z,11Z,14Z,17Z)); catalysed by Choline/ethanolaminephosphotransferase 1 (Cept1)
11. Choline + Adenosine triphosphate => Adenosine diphosphate + Phosphorylcholine; catalysed by Choline kinase alpha (Chka)
12. Cytidine triphosphate + Phosphorylcholine => CDP-Choline + Pyrophosphate; catalysed by Choline-phosphate cytidylyltransferase A (Pcyt1a); EC 2.7.7.15
13. CDP-Choline + DG(18:3(6Z,9Z,12Z)/20:4(8Z,11Z,14Z,17Z)/0:0) => Cytidine monophosphate + Hydrogen Ion + PC(18:3(6Z,9Z,12Z)/20:4(8Z,11Z,14Z,17Z)); catalysed by Choline/ethanolaminephosphotransferase 1 (Cept1)

References:
PMID 15489334, PMID 21183079, PMID 19468303, PMID 15161093, PMID 12693553